One subsystem of 90062.4 (emmamglass/PATHGENN), a genome-scale metabolic model of Leptospira interrogans serovar Icterohaemorrhagiae: 4 reactions and 12 genes.
The model file names no subsystems; reactions are grouped by the subsystem or pathway that their identifiers have in BiGG, VMH, KEGG or MetaCyc, so a group may be only a fragment of its pathway.
The model names genes by KEGG entries, such as lis:LIL_10983. These are probably homologs, not this organism's own genes.

reaction | equation | compartment | EC | gene rule | PMID
Sphingomyelin cholinephosphohydrolase | Sphingomyelin + H2O <-> Ceramide + Phosphocholine + H+ | cytosol | 3.1.4.12 | lis:LIL_10983 or lic:LIC_13198 or lic:LIC_12632 or lil:LA_3540 | -
Sphinganine Nadp 3 Oxidoreductase | Sphinganine + NADP <-> 3-Dehydrosphinganine + NADPH + H+ | cytosol | 1.1.1.102 | lwl:FHG68_03790 or lfs:HFV01_11640 or riv:Riv7116_1637 or ljr:NCTC11533_01735 | -
Sulfatide sulfohydrolase | Sulfatide + H2O <-> Cerebroside + Sulfate + H+ | cytosol | 3.1.6.1, 3.1.6.8 | alus:STSP2_02144 or vir:X953_15095 or meku:HUW50_24170 | -
Digalactosylceramide galactohydrolase | Digalactosylceramide + H2O <-> beta D-Galactose + Cerebroside | cytosol | 3.2.1.22 | lis:LIL_12491 | -

Subsystem: Sphingolipid metabolism